One subsystem of Path2Models BMID000000142578, a genome-scale metabolic model of Desulfovibrio vulgaris (strain RCH1): 2 reactions and 2 genes.
The model assigns no subsystems; reactions are grouped by the KEGG pathway of their KEGG reaction, so a group may be only a fragment of its pathway. Arrows are two-way because the pipeline did not curate directions.

reaction | equation | compartment | EC | gene rule | PMID
D-alanine:D-alanine ligase (ADP-forming) | H(+) + D-alanyl-D-alanine + ADP + phosphate <-> 2 D-alanine zwitterion + ATP | intracellular | 6.3.2.4 | Deval_0301 | -
alanine racemase | D-alanine zwitterion <-> L-alanine zwitterion | intracellular | 5.1.1.1 | Deval_0883 | -

Genes: Deval_0301, Deval_0883

Subsystem: D-Alanine metabolism